Pathway: Degradation of aromatic compounds - Paremcibacter congregatus
KEGG pathway ecog01220
Organism: Paremcibacter congregatus (Prokaryotes > Bacteria > Alphaproteobacteria > Paremcibacter)
Derived from the reference map by orthology, which does not show that the pathway is active here.
Class: Pathway map

Microorganisms are known to be capable of degrading diverse chemical substances including man-made chemicals in the environment that are mostly aromatic compounds. This diagram illustrates combination patterns of reaction modules for biodegradation of aromatic compounds, consisting of three main types of ring dihydroxylation modules, followed by meta- or ortho-cleavage modules, together with an optional preprocessing module for converting methyl group to carboxyl group on the aromatic ring.

Reactions:
  2-Hydroxymuconate <=> gamma-Oxalocrotonate (R03966, EC 5.3.2.6). Catalysed by 4-oxalocrotonate tautomerase: FIV45_02900.
  2-Hydroxy-5-methyl-cis,cis-muconate <=> 2-Oxo-5-methyl-cis-muconate (R05389, EC 5.3.2.6). Catalysed by 4-oxalocrotonate tautomerase: FIV45_02900.
  trans-3-Hydroxycinnamate => trans-2,3-Dihydroxycinnamate. trans-3-Hydroxycinnamate + Oxygen + NADH + H+ <=> trans-2,3-Dihydroxycinnamate + H2O + NAD+ (R06787, EC 1.14.13.127). Catalysed by 3-(3-hydroxy-phenyl)propionate hydroxylase: FIV45_11870, FIV45_16025.
  Benzoate => (1R,6S)-1,6-Dihydroxycyclohexa-2,4-diene-1-carboxylate. Benzoate + NADH + H+ + Oxygen <=> (1R,6S)-1,6-Dihydroxycyclohexa-2,4-diene-1-carboxylate + NAD+ (R05621, EC 1.14.12.10). Catalysed by benzoate/toluate 1,2-dioxygenase subunit beta: FIV45_05075.
  Toluate => cis-1,2-Dihydroxy-4-methylcyclohexa-3,5-diene-1-carboxylate. Toluate + Oxygen + NADH + H+ <=> cis-1,2-Dihydroxy-4-methylcyclohexa-3,5-diene-1-carboxylate + NAD+ (R05290, EC 1.14.12.-). Catalysed by benzoate/toluate 1,2-dioxygenase subunit beta: FIV45_05075.
  o-Toluate => 1,2-Dihydroxy-6-methylcyclohexa-3,5-dienecarboxylate. o-Toluate + Oxygen + NADH + H+ <=> 1,2-Dihydroxy-6-methylcyclohexa-3,5-dienecarboxylate + NAD+ (R05428, EC 1.14.12.-). Catalysed by benzoate/toluate 1,2-dioxygenase subunit beta: FIV45_05075.
  m-Methylbenzoate => 1,6-Dihydroxy-5-methylcyclohexa-2,4-dienecarboxylate. m-Methylbenzoate + NADH + Oxygen + H+ <=> 1,6-Dihydroxy-5-methylcyclohexa-2,4-dienecarboxylate + NAD+ (R05665, EC 1.14.12.-). Catalysed by benzoate/toluate 1,2-dioxygenase subunit beta: FIV45_05075.
  5-Carboxymethyl-2-hydroxymuconate <=> 5-Carboxy-2-oxohept-3-enedioate (R04379, EC 5.3.3.10). Catalysed by 5-carboxymethyl-2-hydroxymuconate isomerase: FIV45_04610.
  Toluate => cis-1,2-Dihydroxy-4-methylcyclohexa-3,5-diene-1-carboxylate. Toluate + Oxygen + NADPH + H+ <=> cis-1,2-Dihydroxy-4-methylcyclohexa-3,5-diene-1-carboxylate + NADP+ (R05291, EC 1.14.12.-). Catalysed by benzoate/toluate 1,2-dioxygenase subunit beta: FIV45_05075.
  Benzoate => (1R,6S)-1,6-Dihydroxycyclohexa-2,4-diene-1-carboxylate. Benzoate + NADPH + H+ + Oxygen <=> (1R,6S)-1,6-Dihydroxycyclohexa-2,4-diene-1-carboxylate + NADP+ (R05622, EC 1.14.12.10). Catalysed by benzoate/toluate 1,2-dioxygenase subunit beta: FIV45_05075.
  Phenol => 4-Hydroxybenzoate. 4-Hydroxybenzoate <=> Phenol + CO2 (R01238, EC 4.1.1.61). Catalysed by flavin prenyltransferase: FIV45_01825.
  3-(3-Hydroxyphenyl)propanoic acid => 3-(2,3-Dihydroxyphenyl)propanoate. 3-(3-Hydroxyphenyl)propanoic acid + Oxygen + NADH + H+ <=> 3-(2,3-Dihydroxyphenyl)propanoate + H2O + NAD+ (R06786, EC 1.14.13.127). Catalysed by 3-(3-hydroxy-phenyl)propionate hydroxylase: FIV45_11870, FIV45_16025.
  1-Hydroxymethylnaphthalene => 1-Naphthaldehyde. 1-Hydroxymethylnaphthalene + NAD+ <=> 1-Naphthaldehyde + NADH + H+ (R06917, EC 1.1.1.1). Catalysed by S-(hydroxymethyl)glutathione dehydrogenase / alcohol dehydrogenase: FIV45_14110; alcohol dehydrogenase, propanol-preferring: FIV45_05355.
  (2-Naphthyl)methanol => 2-Naphthaldehyde. (2-Naphthyl)methanol + NAD+ <=> 2-Naphthaldehyde + NADH + H+ (R06927, EC 1.1.1.1). Catalysed by S-(hydroxymethyl)glutathione dehydrogenase / alcohol dehydrogenase: FIV45_14110; alcohol dehydrogenase, propanol-preferring: FIV45_05355.
  2-Fluorobenzoate => 6-Fluorocyclohexadiene-cis,cis-1,2-diol-1-carboxylate. 2-Fluorobenzoate + NADH + H+ + Oxygen <=> 6-Fluorocyclohexadiene-cis,cis-1,2-diol-1-carboxylate + NAD+ (R08101, EC 1.14.12.10). Catalysed by benzoate/toluate 1,2-dioxygenase subunit beta: FIV45_05075.
  3-Fluorobenzoate => 5-Fluorocyclohexadiene-cis,cis-1,2-diol-1-carboxylate. 3-Fluorobenzoate + NADH + H+ + Oxygen <=> 5-Fluorocyclohexadiene-cis,cis-1,2-diol-1-carboxylate + NAD+ (R08109, EC 1.14.12.10). Catalysed by benzoate/toluate 1,2-dioxygenase subunit beta: FIV45_05075.
  4-Fluorobenzoate => 4-Fluorocyclohexadiene-cis,cis-1,2-diol-1-carboxylate. 4-Fluorobenzoate + NADH + H+ + Oxygen <=> 4-Fluorocyclohexadiene-cis,cis-1,2-diol-1-carboxylate + NAD+ (R08110, EC 1.14.12.10). Catalysed by benzoate/toluate 1,2-dioxygenase subunit beta: FIV45_05075.
